AGORA 1.03 Adlercreutzia equolifaciens DSM 19450: Peptide metabolism
Organism: Adlercreutzia equolifaciens DSM 19450
18 reactions and 3 genes.

1. Hydrolysis of L-alanyl-L-aspartate (ALAASP1c)
   L-alanyl-L-aspartate + Water <-> L-alanine + L-aspartate(1-)  (cytosol)
   Genes: g.210980.CDS.345 or (g.210980.CDS.918 or g.210980.CDS.1987)

2. Hydrolysis of L-alanyl-L-glutamine (ALAGLN1c)
   L-alanyl-L-glutamine + Water <-> L-alanine + L-glutamine  (cytosol)
   Genes: g.210980.CDS.345 or (g.210980.CDS.918 or g.210980.CDS.1987)

3. Hydrolysis of L-alanyl-L-glutamate (ALAGLU1c)
   L-alanyl-L-glutamate + Water <-> L-alanine + L-glutamate(1-)  (cytosol)
   Genes: g.210980.CDS.345 or (g.210980.CDS.918 or g.210980.CDS.1987)

4. Hydrolysis of L-alanylglycine (ALAGLY1c)
   L-alanylglycine + Water <-> L-alanine + Glycine  (cytosol)
   Genes: g.210980.CDS.345 or (g.210980.CDS.918 or g.210980.CDS.1987)

5. Hydrolysis of L-alanyl-L-histidine (ALAHIS1c)
   L-alanyl-L-histidine + Water <-> L-alanine + L-histidine  (cytosol)
   Genes: g.210980.CDS.345 or (g.210980.CDS.918 or g.210980.CDS.1987)

6. Hydrolysis of L-alanyl-L-leucine (ALALEU1c)
   L-alanyl-L-leucine + Water <-> L-alanine + L-leucine  (cytosol)
   Genes: g.210980.CDS.345 or (g.210980.CDS.918 or g.210980.CDS.1987)

7. Hydrolysis of L-alanyl-L-threonine (ALATHR1c)
   L-alanyl-L-threonine + Water <-> L-alanine + L-threonine  (cytosol)
   Genes: g.210980.CDS.345 or (g.210980.CDS.918 or g.210980.CDS.1987)

8. Hydrolysis of L-methionyl-L-alanine (METALA1c)
   Water + L-methionyl-L-alanine <-> L-alanine + L-methionine  (cytosol)
   Genes: g.210980.CDS.345 or (g.210980.CDS.918 or g.210980.CDS.1987)

9. Hydrolysis of Glycyl-L-methionine (GLYMET1c)
   Glycyl-L-methionine + Water <-> Glycine + L-methionine  (cytosol)
   Genes: g.210980.CDS.345 or (g.210980.CDS.918 or g.210980.CDS.1987)

10. Hydrolysis of Glycyl-L-asparagine (GLYASN1c)
   Glycyl-L-asparagine + Water <-> L-asparagine + Glycine  (cytosol)
   Genes: g.210980.CDS.345 or (g.210980.CDS.918 or g.210980.CDS.1987)

11. Hydrolysis of Glycyl-L-aspartate (GLYASP1c)
   Glycyl-L-aspartate + Water <-> L-aspartate(1-) + Glycine  (cytosol)
   Genes: g.210980.CDS.345 or (g.210980.CDS.918 or g.210980.CDS.1987)

12. Hydrolysis of Glycyl-L-glutamine (GLYGLN1c)
   Glycyl-L-glutamine + Water <-> L-glutamine + Glycine  (cytosol)
   Genes: g.210980.CDS.345 or (g.210980.CDS.918 or g.210980.CDS.1987)

13. Hydrolysis of Glycyl-L-glutamate (GLYGLU1c)
   Glycyl-L-glutamate + Water <-> L-glutamate(1-) + Glycine  (cytosol)
   Genes: g.210980.CDS.345 or (g.210980.CDS.918 or g.210980.CDS.1987)

14. Hydrolysis of Glycylleucine (GLYLEUHYDROc), EC 3.4.11.2
   Glycylleucine + Water <-> Glycine + L-leucine  (cytosol)
   Genes: g.210980.CDS.345 or (g.210980.CDS.918 or g.210980.CDS.1987)

15. Hydrolysis of Glycylphenylalanine (GLYPHEHYc), EC 3.4.11.2, 3.4.13
   Glycylphenylalanine + Water <-> Glycine + L-phenylalanine  (cytosol)
   Genes: g.210980.CDS.345 or (g.210980.CDS.918 or g.210980.CDS.1987)

16. Hydrolysis of Prolylglycine (GLYPROPRO1c), EC 3.4.13.18
   Glycylproline + Water <-> Glycine + L-proline  (cytosol)
   Genes: g.210980.CDS.345 or (g.210980.CDS.918 or g.210980.CDS.1987)

17. Hydrolysis of Glycyl-L-tyrosine (GLYTYR1c)
   Glycyl-L-tyrosine + Water <-> Glycine + L-tyrosine  (cytosol)
   Genes: g.210980.CDS.345 or (g.210980.CDS.918 or g.210980.CDS.1987)

18. Gly-Cys aminopeptidase (AMPTASEGC)
   Gly-Cys + Water -> L-cysteine + Glycine  (cytosol)
   Genes: g.210980.CDS.345 or (g.210980.CDS.918 or g.210980.CDS.1987)